plasmalogen degradation in Isoalcanivorax pacificus
Subsystem of Alcanivorax-pacificus (paromita98/RECONSTRUCTION-OF-GENOME-SCALE-METABOLIC-MODEL), a genome-scale metabolic model of Isoalcanivorax pacificus. It holds 30 reactions.

1. Phosphatidylcholine cholinephosphohydrolase, EC 3.1.4.3
   H2O + Lecithin → H+ + Phosphocholine + 1,2-Diacyl-sn-glycerol  (cytosol)

2. Phosphatidylcholine 2-acylhydrolase, EC 3.1.1.4
   H2O + Lecithin ⇌ H+ + Carboxylic acid + 2-Lysolecithin  (cytosol)

3. Plasmenylethanolamine 2-acylhydrolase, EC 3.1.1.4
   H2O + Plasmenylethanolamine ⇌ H+ + Carboxylic acid + 1-Alkenylglycerophosphoethanolamine  (cytosol)

4. Plasmanylcholine 2-acylhydrolase, EC 3.1.1.4
   H2O + 1-Radyl-2-acyl-sn-glycero-3-phosphocholine ⇌ H+ + Carboxylic acid + 1-Alkyl-sn-glycero-3-phosphocholine  (cytosol)

5. Plasmenylcholine 2-acylhydrolase, EC 3.1.1.4
   H2O + Plasmenylcholine ⇌ H+ + Carboxylic acid + 1-Alkenylglycerophosphocholine  (cytosol)

6. Plasmenylcholine 2-acylhydrolase, EC 3.1.1.4
   H2O + Plasmenylcholine ⇌ H+ + 1-Alkenylglycerophosphocholine + Alkanate  (cytosol)

7. Phosphatidylglycerol cholinephosphohydrolase, EC 3.1.4.3
   H2O + Phosphatidylglycerol → H+ + Glycerol-3-phosphate + 1,2-Diacyl-sn-glycerol  (cytosol)

8. Phosphatidylethanolamine ethanolaminephosphohydrolase, EC 3.1.4.3
   H2O + Phosphatidylethanolamine → 1,2-Diacyl-sn-glycerol + Phosphoethanolamine  (cytosol)

9. 1-Phosphatidyl-D-myo-inositol inositolphosphohydrolase, EC 3.1.4.3
   H2O + 1-Phosphatidyl-myo-inositol → H+ + 1,2-Diacyl-sn-glycerol + Inositol 1-phosphate  (cytosol)

10. Plasmenylethanolamine ethanolamine phosphohydrolase, EC 3.1.4.3
   H2O + Plasmenylethanolamine → Phosphoethanolamine + 1-Alkenyl-2-acylglycerol  (cytosol)

11. Phospholipase A2 (phosphatidate, n-C12:0) (periplasm), EC 3.1.1.4
   H2O + 1,2-didodecanoyl-sn-glycerol 3-phosphate → 2 H+ + ddca + 1-dodecanoyl-sn-glycerol 3-phosphate  (cytosol)

12. Phospholipase A2 (phosphatidate, n-C14:0) (periplasm), EC 3.1.1.4
   H2O + 1,2-ditetradecanoyl-sn-glycerol 3-phosphate → 2 H+ + Myristic acid + 1-tetradecanoyl-sn-glycerol 3-phosphate  (cytosol)

13. Phospholipase A2 (phosphatidate, n-C14:1) (periplasm), EC 3.1.1.4
   H2O + 1,2-ditetradec-7-enoyl-sn-glycerol 3-phosphate → H+ + 1-tetradec-7-enoyl-sn-glycerol 3-phosphate + tetradecenoate  (cytosol)

14. Phospholipase A2 (phosphatidate, n-C16:0) (periplasm), EC 3.1.1.4
   H2O + 1,2-dihexadecanoyl-sn-glycerol 3-phosphate → H+ + Palmitate + 1-hexadecanoyl-sn-glycerol 3-phosphate  (cytosol)

15. Phospholipase A2 (phosphatidate, n-C16:1) (periplasm), EC 3.1.1.4
   H2O + 1,2-dihexadec-9-enoyl-sn-glycerol 3-phosphate → H+ + 1-hexadec-9-enoyl-sn-glycerol 3-phosphate + hexadecenoate  (cytosol)

16. Phospholipase A2 (phosphatidate, n-C18:0) (periplasm), EC 3.1.1.4
   H2O + 1,2-dioctadecanoyl-sn-glycerol 3-phosphate → 2 H+ + 1-octadecanoyl-sn-glycerol 3-phosphate + ocdca  (cytosol)

17. Phospholipase A2 (phosphatidate, n-C18:1) (periplasm), EC 3.1.1.4
   H2O + 1,2-dioctadec-11-enoyl-sn-glycerol 3-phosphate → H+ + 1-octadec-11-enoyl-sn-glycerol 3-phosphate + octadecenoate  (cytosol)

18. Phospholipase A2 (phosphatidylethanolamine, n-C12:0) (periplasm), EC 3.1.1.4
   H2O + phosphatidylethanolamine didodecanoyl → H+ + ddca + 1-Acyl-sn-glycero-3-phosphoethanolamine dodecanoyl  (cytosol)

19. Phospholipase A2 (phosphatidylethanolamine, n-C14:0) (periplasm), EC 3.1.1.4
   H2O + phosphatidylethanolamine ditetradecanoyl → H+ + Myristic acid + 1-Acyl-sn-glycero-3-phosphoethanolamine tetradecanoyl  (cytosol)

20. Phospholipase A2 (phosphatidylethanolamine, n-C14:1) (periplasm), EC 3.1.1.4
   H2O + phosphatidylethanolamine ditetradec-7-enoyl → H+ + tetradecenoate + 1-Acyl-sn-glycero-3-phosphoethanolamine tetradec-7-enoyl  (cytosol)

21. Phospholipase A2 (phosphatidylethanolamine, n-C16:0) (periplasm), EC 3.1.1.4
   H2O + phosphatidylethanolamine dihexadecanoyl → H+ + Palmitate + 1-Acyl-sn-glycero-3-phosphoethanolamine hexadecanoyl  (cytosol)

22. Phospholipase A2 (phosphatidylethanolamine, n-C16:1) (periplasm), EC 3.1.1.4
   H2O + phosphatidylethanolamine dihexadec-9enoyl → H+ + hexadecenoate + 1-Acyl-sn-glycero-3-phosphoethanolamine hexadec-9-enoyl  (cytosol)

23. Phospholipase A2 (phosphatidylethanolamine, n-C18:1) (periplasm), EC 3.1.1.4
   H2O + phosphatidylethanolamine dioctadec-11-enoyl → H+ + octadecenoate + L-2-Lysophosphatidylethanolamine  (cytosol)

24. Phospholipase A2 (phosphatidylglycerol, n-C12:0) (periplasm), EC 3.1.1.4
   H2O + Phosphatidylglycerol didodecanoyl → H+ + ddca + 1-Acyl-sn-glycero-3-phosphoglycerol dodecanoyl  (cytosol)

25. Phospholipase A2 (phosphatidylglycerol, n-C14:0) (periplasm), EC 3.1.1.4
   H2O + Phosphatidylglycerol ditetradecanoyl → H+ + Myristic acid + 1-Acyl-sn-glycero-3-phosphoglycerol tetradecanoyl  (cytosol)

26. Phospholipase A2 (phosphatidylglycerol, n-C14:1) (periplasm), EC 3.1.1.4
   H2O + Phosphatidylglycerol ditetradec-7-enoyl → H+ + tetradecenoate + 1-Acyl-sn-glycero-3-phosphoglycerol tetradec-7-enoyl  (cytosol)

27. Phospholipase A2 (phosphatidylglycerol, n-C16:0) (periplasm), EC 3.1.1.4
   H2O + Phosphatidylglycerol dihexadecanoyl → H+ + Palmitate + 1-Acyl-sn-glycero-3-phosphoglycerol hexadecanoyl  (cytosol)

28. Phospholipase A2 (phosphatidylglycerol, n-C16:1) (periplasm), EC 3.1.1.4
   H2O + Phosphatidylglycerol dihexadec-9-enoyl → H+ + hexadecenoate + 1-Acyl-sn-glycero-3-phosphoglycerol hexadec-9-enoyl  (cytosol)

29. Phospholipase A2 (phosphatidylglycerol, n-C18:0) (periplasm), EC 3.1.1.4
   H2O + Phosphatidylglycerol dioctadecanoyl → H+ + ocdca + 1-Acyl-sn-glycero-3-phosphoglycerol octadecanoyl  (cytosol)

30. Phospholipase A2 (phosphatidylglycerol, n-C18:1) (periplasm), EC 3.1.1.4
   H2O + Phosphatidylglycerol dioctadec-11-enoyl → H+ + octadecenoate + 1-Acyl-sn-glycero-3-phosphoglycerol octadec-11-enoyl  (cytosol)